1234380.3 (emmamglass/PATHGENN): Reactions with no subsystem
Organism: Cutibacterium acnes C1
99 reactions and 108 genes.
Identifiers like ctm:Cabther_A0150 are KEGG genes, often of other species, which seem to stand in for this genome's matching genes.

1. Geranylgeranyl Reductase (rxn31424_c)
   Geranylgeranyl diphosphate + NADPH + 5 H+ ⇌ NADP + Phytyl diphosphate  (cytosol)
   Genes: ctm:Cabther_A0150

2. R05659 (rxn15544_c)
   2-Inosose → D-2,3-Diketo 4-deoxy-epi-inositol + H2O  (cytosol)
   Genes: phl:KKY_3862 or aalg:AREALGSMS7_04003 or pac:PPA0468

3. 2-oxoglutarate synthase (rxn31312_c), EC 1.2.7.3
   Succinyl-CoA + CO2 + H+ + Reducedferredoxin ⇌ 2-Oxoglutarate + CoA + Oxidizedferredoxin  (cytosol)
   Genes: pacc:PAC1_09725 or pav:TIA2EST22_09315

4. (FeFe)-hydrogenase (rxn35454_c), EC 1.12.7.2, 1.12.99.-
   2 H+ + 2 Reducedferredoxin ⇌ H2 + 2 Oxidizedferredoxin  (cytosol)
   Genes: mfo:Metfor_0144 or hut:Huta_2228 or vai:BU251_04515 or barc:AOA65_1904 or thg:TCELL_1277 or rrf:F11_01620

5. Monocarboxylic acid amide amidohydrolase (rxn06522_c), EC 3.5.1.4
   Monocarboxylic acid amide + H2O ⇌ Carboxylic acid + NH3  (cytosol)
   Genes: lagg:B0E33_10030 or bsed:DN745_04490 or pak:HMPREF0675_5120 or vei:Veis_0353

6. 2-Acylglycerol Acylhydrolase (rxn00984_c), EC 3.1.1.23
   2-Glyceride + H2O ⇌ Carboxylic acid + H+ + Glycerol  (cytosol)
   Genes: dja:HY57_04345

7. 4-(phosphonooxy)threonine:NAD oxidoreductase (rxn11663_c), EC 1.1.1.262
   NAD + 4-(Phosphonooxy)-threonine → NADH + CO2 + 3-Amino-2-oxopropyl phosphate  (cytosol)
   Genes: rhj:HZY79_12550

8. Dihydrolipoamide Dehydrogenase (rxn38078_c), EC 1.8.1.4
   Dihydrolipoamide + NAD ⇌ Lipoamide + NADH + H+  (cytosol)
   Genes: pax:TIA2EST36_06080 or dru:Desru_3401 or mac:MA_1652

9. PYRUVATEDECARB-RXN (rxn38276_c), EC 1.2.4.1
   Pyruvate + H+ + Lipoamide → S-Acetyldihydrolipoamide + CO2  (cytosol)
   Genes: pak:HMPREF0675_5145 or pak:HMPREF0675_5144 or pacc:PAC1_05210

10. 3-Methyl-2-Oxobutanoate:Lipoamide Oxidoreductase(Decarboxylating And Acceptor-2-Methylpropanoylating) (rxn30541_c), EC 1.2.4.4
   H+ + 3-Methyl-2-oxobutanoate + Lipoamide → S-(2-Methylpropionyl)-dihydrolipoamide + CO2  (cytosol)
   Genes: sta:STHERM_c19760

11. 2-oxoisovalerate dehydrogenase, putative / 3-methyl-2-oxobutanoate dehydrogenase, putative / branched-chain alpha-keto acid dehydrogenase E1 alpha subunit, putative (rxn31250_c), EC 1.2.4.4
   2-Oxo-3-methylvalerate + H+ + Lipoamide ⇌ S-(2-Methylbutanoyl)-dihydrolipoamide + CO2  (cytosol)
   Genes: sta:STHERM_c19760

12. Protein N6 Octanoyl Lysine Sulfur Sulfurtransferase (rxn31528_c)
   2 S + Protein N6-(octanoyl)lysine + S-Adenosyl-L-methionine ⇌ L-Methionine + 5'-Deoxyadenosine + Protein N6-(lipoyl)lysine + H+  (cytosol)
   Genes: pak:HMPREF0675_3758

13. Protein biosynthesis (protein_rxn)
   0.5 L-Alanine + 0.25 L-Arginine + 0.5 L-Asparagine + 0.5 L-Aspartate + 0.05 L-Cysteine + 0.25 L-Glutamine + 0.5 L-Glutamate + 0.5 Glycine + 0.05 L-Histidine + 0.5 L-Isoleucine + 0.5 L-Leucine + 0.5 L-Lysine + 0.25 L-Methionine + 0.5 L-Phenylalanine + 0.25 L-Proline + 0.5 L-Serine + 0.5 L-Threonine + 0.05 L-Tryptophan + 0.25 L-Tyrosine + 0.5 L-Valine + H2O + 20 ATP → Protein biosynthesis + 20 ADP + 20 Phosphate  (cytosol)

14. Biomass Reaction (biomass_GmPos)
   0.4 Protein biosynthesis + 0.15 RNA transcription + 0.05 DNA replication + 0.05 Lipid + 0.2 Cell Wall polymer + 0.2 Cofactor Pool + 20 H2O + 20 ATP → Biomass + 20 ADP + 20 Phosphate  (cytosol)

15. rxn03282 (rxn03282_c), EC 1.1.1.1
   5beta-Cholestane-3alpha,7alpha,26-triol + NAD ⇌ 3alpha,7alpha-Dihydroxy-5beta-cholestan-26-al + NADH + H+  (cytosol)
   Genes: reh:H16_B1699 or wei:EQG49_11970

16. 3alpha,7alpha-Dihydroxy-5beta-cholestan-26-al:NAD+ oxidoreductase (rxn33557_c), EC 1.2.1.3
   H2O + NAD + 3alpha,7alpha-Dihydroxy-5beta-cholestan-26-al ⇌ 3alpha,7alpha-Dihydroxy-5beta-cholestanate + NADH + 2 H+  (cytosol)
   Genes: sld:T261_0279

17. NADH:(quinone-acceptor) oxidoreductase (rxn06429_c), EC 1.6.5.2
   Vitamin K + NADH + H+ ⇌ Reduced Vitamin K + NAD  (cytosol)
   Genes: dat:HRM2_16600 or fki:FK004_05220

18. Plastoquinol:oxidized-plastocyanin oxidoreductase (rxn12059_c), EC 1.10.9.1
   Plastoquinol-9 + 2 Oxidized plastocyanin ⇌ Plastoquinone A + 2 Reduced plastocyanin + 2 H+  (cytosol)
   Genes: bfa:Bfae_09350 or nsr:NS506_02730

19. Plastoquinol:oxidized-plastocyanin oxidoreductase (rxn11995_c), EC 1.10.9.1
   Plastoquinol-1 + 2 Oxidized plastocyanin ⇌ Plastoquinone-1 + 2 H+ + 2 Reduced plastocyanin  (cytosol)
   Genes: bfa:Bfae_09350 or nsr:NS506_02730

20. ATP:adenylylsulfate 3'-phosphotransferase (rxn03372_c), EC 2.7.1.25
   Adenylylselenate + ATP ⇌ 3'-Phosphoadenylylselenate + ADP + H+  (cytosol)
   Genes: aol:S58_11700 or rop:ROP_09870 or dvn:HQ394_03370 or brk:CWS35_01960 or nio:NITINOP_1277

21. 4,4'-Diapophytoene:Fad Oxidoreductase (rxn16536_c), EC 1.3.8.2
   (4E,6E,8E,10E,12E,14E,16E,18E,20E)-2,6,10,15,19,23-hexamethyltetracosa-2,4,6,8,10,12,14,16,18,20,22-undecaene + 4 FADH2 → 4 FAD + Dehydrosqualene  (cytosol)
   Genes: mgg:MPLG2_2121

22. Pled (rxn26310_c), EC 2.7.7.65
   2 GTP ⇌ cdiGMP + 2 PPi + 2 H+  (cytosol)
   Genes: aua:M673_11680 or mbu:Mbur_1899 or pcay:FRD00_14370 or wsu:WS0344 or scl:sce1764 or gba:J421_2715 or paco:AACT_2886 or cya:CYA_2727 or rpc:RPC_3308

23. Phosphodiesterase (Misleading) (rxn26073_c), EC 3.1.4.52
   H2O + cdiGMP ⇌ 5'-Phosphoguanylyl(3'->5')guanosine + H+  (cytosol)
   Genes: vcz:VAB027_2299

24. 3'(2'),5'-BISPHOSPHATE-NUCLEOTIDASE-RXN (rxn32810_c), EC 3.1.3.7
   H2O + Adenosine 3-5-bisphosphate → Phosphate + AMP  (cytosol)
   Genes: kst:KSMBR1_2007 or pri:PRIO_2916 or pak:HMPREF0675_4367 or dal:Dalk_2742

25. Aconitate Hydratase, Glyoxysome (rxn35518_c), EC 4.2.1.3
   Citrate ⇌ Isocitrate  (cytosol)
   Genes: pacc:PAC1_05565

26. O3-Acetyl-L-serine acetate-lyase (adding hydrogen sulfide) (rxn33241_c), EC 2.5.1.47, 2.5.1.49
   H2S2O3 + trdrd + O-Acetyl-L-serine ⇌ Sulfite + trdox + Acetate + H+ + L-Cysteine  (cytosol)
   Genes: pfla:Pflav_073950 or pacc:PAC1_05075

27. Citrate Oxaloacetate-Lyase (Forming Acetate From The Pro-S Carboxymethyl Group Of Citrate) (rxn00265_c), EC 4.1.3.6
   Citrate ⇌ Acetate + Oxaloacetate  (cytosol)
   Genes: pacc:PAC1_09810

28. thiazole phosphate synthesis (rxn09310_c)
   ATP + L-Tyrosine + L-Cysteine + 1-deoxy-D-xylulose5-phosphate → 4-Hydroxy-benzylalcohol + H2O + CO2 + PPi + AMP + L-Alanine + 2 H+ + 4-Methyl-5--2-phosphoethyl-thiazole  (cytosol)

29. N-Acetylmuramoyl-Ala amidohydrolase (rxn02875_c), EC 3.5.1.28
   N-Acetylmuramoyl-Ala + H2O ⇌ N-Acetyl-D-muramoate + L-Alanine  (cytosol)
   Genes: micg:GJV80_20440 or pach:PAGK_0127 or bcy:Bcer98_3768 or scg:SCI_1345 or bai:BAA_5501 or dpm:FNV33_04275 or ocb:CV093_18635

30. 4-hydroxy-benzyl-alcohol dehydrogenase (rxn12239_c)
   NAD + 4-Hydroxy-benzylalcohol → NADH + H+ + p-Hydroxybenzaldehyde  (cytosol)

31. Cyanoglycoside glucohydrolase (rxn32425_c), EC 3.2.1.21
   Cyanoglycoside + H2O ⇌ Cyanohydrin + D-Glucose  (cytosol)
   Genes: lxy:O159_27230 or now:GBF35_11770 or noa:BKM31_32915

32. B-Galactosidase (rxn29965_c), EC 3.2.1.108, 3.2.1.23
   D-Glucose + Galactose → LACT + H2O  (cytosol)
   Genes: ttm:Tthe_1930 or pacc:PAC1_08745 or alus:STSP2_02529

33. CTP:tRNA cytidylyltransferase (rxn16221_c), EC 2.7.7.72
   tRNA with a 3' cytidine + CTP ⇌ tRNA with a 3' CC + PPi + H+  (cytosol)
   Genes: gfo:GFO_2283

34. ATP:tRNA adenylyltransferase (rxn16223_c), EC 2.7.7.72
   tRNA with a 3' CC + ATP ⇌ tRNA with a 3' CCA end + PPi + H+  (cytosol)
   Genes: gfo:GFO_2283

35. dTDPglucose 4-epimerase (rxn32605_c), EC 5.1.3.2
   dTDPglucose ⇌ dTDP-galactose  (cytosol)
   Genes: kfl:Kfla_2495 or pac:PPA0069

36. 1.3.1.10-RXN (rxn37889_c), EC 1.3.1.104, 1.3.1.39
   Acyl-[acyl-carrier protein] + NADP ⇌ trans-2,3-Dehydroacyl-[acyl-carrier protein] + NADPH + H+  (cytosol)
   Genes: aab:A4R43_12615

37. UDP-glucose:ditrans,octacis-undecaprenyl-phosphate glucose phosphotransferase (rxn16485_c), EC 2.7.8.31
   (2Z,6Z,10Z,14Z,18Z,22Z,26Z,30Z,34E,38E)-3,7,11,15,19,23,27,31,35,39,43-undecamethyltetratetraconta-2,6,10,14,18,22,26,30,34,38,42-undecaen-1-yl phosphate + UDP-glucose ⇌ alpha-D-Glucopyranosyl-diphospho-ditrans,octacis-undecaprenol + UMP  (cytosol)
   Genes: agv:OJF2_64560

38. tRNA-guanine:queuine tRNA-ribosyltransferase (rxn06485_c), EC 2.4.2.29
   Base Q + tRNA guanine ⇌ tRNA queuine + Guanine  (cytosol)
   Genes: pav:TIA2EST22_04600

39. Alpha-Amylase, Amy3, Putative / 1,4-Alpha-D-Glucan Glucanohydrolase, Putative (rxn31228_c), EC 3.2.1.1
   Starch ⇌ Dextrin  (cytosol)
   Genes: pacc:PAC1_05830

40. 2-Propyn-1-al:NAD+ oxidoreductase (rxn32956_c), EC 1.2.1.3
   2-Propyn-1-al + H2O + NAD ⇌ Propynoate + NADH + 2 H+  (cytosol)
   Genes: sld:T261_0279

41. L-Serine hydro-lyase (adding homocysteine) (rxn03380_c), EC 4.2.1.22
   L-Serine + Selenohomocysteine ⇌ H2O + Selenocystathionine  (cytosol)
   Genes: arl:AFL94_12370 or muh:HYN43_005410

42. Dolichyl-phosphate-D-mannose:protein O-D-mannosyltransferase (rxn11590_c), EC 2.4.1.109
   Protein serine + Dolichyl phosphate D-mannose ⇌ O-D-Mannosylprotein + H+ + Dolichyl phosphate  (cytosol)
   Genes: pak:HMPREF0675_3573

43. 6-Phospho-Beta-D-Glucosyl-(1->4)-D-Glucose 6-Phosphoglucohydrolase (rxn15078_c), EC 3.2.1.86
   cellobiose 6-phoshate + H2O ⇌ beta-D-Glucose + beta-D-Glucose 6-phosphate  (cytosol)
   Genes: pav:TIA2EST22_05690 or pak:HMPREF0675_3061

44. ATP:N-acetyl-D-glucosamine 1-phosphotransferase (rxn15882_c), EC 2.7.1.162
   ATP + N-Acetyl-beta-D-glucosamine ⇌ 2-acetamido-2-deoxy-1-O-phosphonato-alpha-D-glucopyranose + ADP + H+  (cytosol)
   Genes: cgrn:4412665_01849 or sgn:SGRA_0649

45. Methanol Hydrogen Peroxide Oxidoreductase (rxn31397_c), EC 1.11.1.21, 1.11.1.6, 1.11.1.7
   Methanol + H2O2 → Formaldehyde + 2 H2O  (cytosol)
   Genes: pak:HMPREF0675_3100

46. acetyl-CoA:phosphinothricin N-acetyltransferase (rxn15875_c), EC 2.3.1.183
   L-2-Amino-4-(hydroxymethylphosphinyl)butanoate + Acetyl-CoA ⇌ N-Acetylphinothricin + CoA + H+  (cytosol)
   Genes: svc:STVA_27230

47. [enzyme]-S-sulfanylcysteine:tRNA-uridine sulfurtransferase(ATP-hydrolysing) (rxn14132_c), EC 2.8.1.4
   tRNA uridine + C15812 + ATP ⇌ tRNA containing s2U + C15811 + PPi + AMP  (cytosol)
   Genes: pacc:PAC1_05850

48. 2-dehydro-L-idonate:NADP+ 5-oxidoreductase (rxn15833_c), EC 1.1.1.274
   2-Dehydro-D-galactonate + NADP ⇌ 2,5-diketo-D-gluconate + NADPH + H+  (cytosol)
   Genes: pak:HMPREF0675_5189

49. (5-L-Glutamyl)-Peptide:Se-Methylselenocysteine 5-Glutamyltransferase (rxn06817_c), EC 2.3.2.2
   Se-Methylselenocysteine + (5-L-Glutamyl)-peptide ⇌ 5-L-Glutamyl-Se-methylselenocysteine + Peptide  (cytosol)
   Genes: hpaz:K756_11830

50. gamma-glutamyltranspeptidase family protein (rxn31675_c), EC 2.3.2.2
   Leukotriene C4 + H2O ⇌ LTD4 + 2-Aminoglutaric acid  (cytosol)
   Genes: hpaz:K756_11830

51. Gamma Glutamyl Beta Aminopropiononitrile Amidohydrolase (rxn31443_c)
   2-Aminoglutaric acid + H+ + L-3-Cyanoalanine → gamma-Glutamyl-3-aminopropiononitrile + H2O + CO2  (cytosol)
   Genes: hpaz:K756_11830

52. Glucose 6-Phosphate Dehydrogenase (G6P-A) (rxn35355_c), EC 1.1.1.49
   NADP + 6-O-phosphonato-alpha-D-glucopyranose ⇌ NADPH + H+ + 6-phospho-D-glucono-1-5-lactone  (cytosol)
   Genes: pak:HMPREF0675_4630

53. glutathione-disulfide reductase (rxn34789_c), EC 1.8.1.7
   NADH + H+ + Oxidized glutathione ⇌ NAD + 2 GSH  (cytosol)
   Genes: llm:llmg_2331

54. (S)-2-Acetolactate pyruvate-lyase (carboxylating) (rxn34626_c), EC 2.2.1.6
   Pyruvate + 2-Hydroxyethyl-ThPP ⇌ TPP + (2S)-2-hydroxy-2-methyl-3-oxobutanoate  (cytosol)
   Genes: pav:TIA2EST22_06855 or prl:BCB70_03490

55. (S)-2-Aceto-2-hydroxybutanoate pyruvate-lyase (carboxylating) (rxn31792_c), EC 2.2.1.6
   2-Oxobutyrate + 2-Hydroxyethyl-ThPP ⇌ TPP + 2-Aceto-2-hydroxybutanoate  (cytosol)
   Genes: pav:TIA2EST22_06855 or prl:BCB70_03490

56. 2-Acetolactate pyruvate-lyase (carboxylating) (rxn33391_c), EC 2.2.1.6
   Pyruvate + 2-Hydroxyethyl-ThPP ⇌ TPP + ALCTT  (cytosol)
   Genes: pav:TIA2EST22_06855 or prl:BCB70_03490

57. Atp:L-Selenomethione S-Adenosyltransferase (rxn03264_c), EC 2.5.1.6
   Selenomethionine + H2O + ATP ⇌ Se-Adenosylselenomethionine + Phosphate + PPi + H+  (cytosol)
   Genes: paw:PAZ_c12420

58. Histidinol dehydrogenase (rxn28381_c), EC 1.1.1.23
   H2O + 2 NAD + L-Histidinol ⇌ 2 NADH + 3 H+ + L-Histidine  (cytosol)
   Genes: pav:TIA2EST22_05720

59. 2-Methyl-3-oxopropanoate:NAD+ oxidoreductase (CoA-propanoylating) (rxn00671_c), EC 1.2.1.27
   3-Oxo-2-methylpropanoate + NAD + CoA ⇌ NADH + CO2 + Propionyl-CoA  (cytosol)
   Genes: pak:HMPREF0675_3499

60. Purine-Nucleoside:Phosphate Ribosyltransferase (rxn01684_c), EC 2.4.2.1
   Purine + Ribose 1-phosphate → Nebularine + Phosphate  (cytosol)
   Genes: pak:HMPREF0675_4775

61. Udp Glucose Nad 6 Oxidoreductase (rxn31394_c)
   H2O + NAD + UDP-glucose → UDPglucuronate + NADH + 4 H+  (cytosol)
   Genes: pac:PPA0593

62. R05617_c (rxn31476_c)
   14 Farnesylfarnesylgeraniol + 37 1-4-Dihydroxy-2-naphthoate ⇌ 27 CO2 + 14 PPi + 135 H+ + 47 2dmmq7  (cytosol)
   Genes: pak:HMPREF0675_5005

63. biotin carboxylase (rxn34708_c), EC 6.3.4.14
   ATP + H2CO3 + Holo-[carboxylase] ⇌ Carboxybiotin-carboxyl-carrier protein + ADP + Phosphate + H+  (cytosol)
   Genes: pacc:PAC1_08845

64. Glycerol-3-Phosphate: Acyl-Coa Acyltransferase (16:0) (rxn10202_c), EC 2.3.1.15
   H+ + Glycerol-3-phosphate + Palmitoyl-CoA → 1-hexadecanoyl-sn-glycerol 3-phosphate + CoA  (cytosol)

65. palmitoyl-1-acylglycerol-3-phosphate O-acyltransferase (rxn10211_c), EC 2.3.1.51
   Palmitoyl-CoA + 1-hexadecanoyl-sn-glycerol 3-phosphate → CoA + 1,2-dihexadecanoyl-sn-glycerol 3-phosphate  (cytosol)

66. CDP-diacylglycerol synthetase (n-C16:0) (rxn08309_c), EC 2.7.7.41
   1,2-dihexadecanoyl-sn-glycerol 3-phosphate + CTP → CDP-1,2-dihexadecanoylglycerol + PPi + H+  (cytosol)

67. Phosphatidylglycerol synthase (n-C16:0) (rxn09111_c), EC 2.7.8.5
   Glycerol-3-phosphate + CDP-1,2-dihexadecanoylglycerol → CMP + Phosphatidylglycerophosphate dihexadecanoyl  (cytosol)

68. Lipid composition (lipid_rxn)
   0.005 Phosphatidylglycerophosphate ditetradecanoyl + 0.005 Phosphatidylglycerophosphate dihexadecanoyl + 0.005 Phosphatidylglycerol dioctadecanoyl + 0.005 Diglucosyl-1,2 dipalmitoylglycerol + 0.005 Diglucosyl-1,2 dimyristoylglycerol + 0.005 Monoglucosyl-1,2 dipalmitoylglycerol + 0.005 Monoglucosyl-1,2 dimyristoylglycerol → Lipid  (cytosol)

69. Phosphatidate phosphatase (n-C16:0) (rxn09065_c), EC 3.1.3.4
   H2O + 1,2-dihexadecanoyl-sn-glycerol 3-phosphate → Phosphate + H+ + 1,2-Diacyl-sn-glycerol dihexadecanoyl  (cytosol)

70. palmitoyl-UDP-glucosyltransferase (monoglucosyl) (rxn10280_c)
   1,2-Diacyl-sn-glycerol dihexadecanoyl + UDP-glucose → UDP + Monoglucosyl-1,2 dipalmitoylglycerol  (cytosol)

71. palmitoyl-UDP-glucosyltransferase (diglucosyl) (rxn10271_c)
   UDP-glucose + Monoglucosyl-1,2 dipalmitoylglycerol → UDP + Diglucosyl-1,2 dipalmitoylglycerol  (cytosol)

72. Teichoic acid biosynthesis (teichoicacid_rxn)
   N-Acetyl-beta-D-mannosaminyl-1,4-N-acetyl-D- glucosaminyldiphosphoundecaprenol + CDPglycerol → Teichoic acid + CMP  (cytosol)

73. Gram positive cell wall biosynthesis (GmPos_cellwall)
   0.05 Teichoic acid + 1.5 generic peptidoglycan (mass) → Cell Wall polymer  (cytosol)

74. Peptidoglycan synthesis (peptidoglycan_rxn)
   Undecaprenyl-diphospho-N-acetylmuramoyl-(N-acetylglucosamine)-L-alanyl-gamma-D-glutamyl-L-lysyl-D-alanyl-D-alanine + Undecaprenyl-diphospho-N-acetylmuramoyl--N-acetylglucosamine-L-ala-D-glu-meso-2-6-diaminopimeloyl-D-ala-D-ala + 4 ATP + H2O → generic peptidoglycan (mass) + Bactoprenyl diphosphate + 0.5 D-Alanine + 4 ADP + 4 Phosphate  (cytosol)

75. L-Aspartate:ammonia ligase (ADP-forming) (rxn00339_c), EC 6.3.1.4
   ATP + NH3 + L-Aspartate → L-Asparagine + ADP + Phosphate + H+  (cytosol)

76. 4-amino-2-methyl-5-phosphomethylpyrimidine synthetase (rxn08131_c)
   H2O + NAD + AIR → NADH + 2 Formate + 3 H+ + 4-Amino-5-phosphomethyl-2-methylpyrimidine  (cytosol)

77. RNA transcription (rna_rxn)
   0.5 CTP + 0.5 UTP + 2 ATP + 0.5 GTP + H2O → RNA transcription + 2 ADP + 2 Phosphate + PPi  (cytosol)

78. B-Ketoacyl Synthetase (Palmitate, N-C16:0) (rxn05291_c)
   14 NADPH + Acetyl-CoA + 20 H+ + 7 Malonyl-CoA → 6 H2O + 14 NADP + 8 CoA + 7 CO2 + Palmitate  (cytosol)

79. CYSTATHIONASE-RXN (rxn19346_c)
   H2O + (2R)-2-azaniumyl-4-{[(2R)-2-azaniumyl-2-carboxylatoethyl]sulfanyl}butanoate → L-Cysteine + L-Homoserine  (cytosol)

80. Fatty Acid Biosynthesis (N-C18:0) (rxn10954_c)
   16 NADPH + 15 H+ + Acetoacetyl-ACP + 7 Malonyl-acyl-carrierprotein- → 8 H2O + 16 NADP + 7 CO2 + 7 ACP + Octadecanoyl-ACP  (cytosol)

81. glycerol-3-phosphate acyltransferase (C18:0) (rxn08551_c), EC 2.3.1.15
   Octadecanoyl-ACP + H+ + Glycerol-3-phosphate → 1-octadecanoyl-sn-glycerol 3-phosphate + ACP  (cytosol)

82. 1-octadecanoyl-sn-glycerol 3-phosphate O-acyltransferase (n-C18:0) (rxn08088_c), EC 2.3.1.51
   1-octadecanoyl-sn-glycerol 3-phosphate + 2 H+ + Octadecanoyl-ACP → 1,2-dioctadecanoyl-sn-glycerol 3-phosphate + ACP  (cytosol)

83. CDP-diacylglycerol synthetase (n-C18:0) (rxn08311_c), EC 2.7.7.41
   1,2-dioctadecanoyl-sn-glycerol 3-phosphate + CTP → CDP-1,2-dioctadecanoylglycerol + PPi + H+  (cytosol)

84. Phosphatidylglycerol synthase (n-C18:0) (rxn09113_c), EC 2.7.8.5
   Glycerol-3-phosphate + CDP-1,2-dioctadecanoylglycerol → Phosphatidylglycerophosphate dioctadecanoyl + CMP  (cytosol)

85. phosphatidylglycerol phosphate phosphatase (n-C18:0) (rxn09106_c), EC 3.1.3.27
   H2O + Phosphatidylglycerophosphate dioctadecanoyl → Phosphate + H+ + Phosphatidylglycerol dioctadecanoyl  (cytosol)

86. Fatty acid biosynthesis (n-C14:0) (rxn10097_c)
   12 NADPH + 12 H+ + Acetoacetyl-ACP + 5 Malonyl-acyl-carrierprotein- → 6 H2O + 12 NADP + 5 CO2 + Myristoyl-ACP + 5 ACP  (cytosol)

87. glycerol-3-phosphate acyltransferase (C14:0) (rxn08547_c), EC 2.3.1.15
   Glycerol-3-phosphate + Myristoyl-ACP → 1-tetradecanoyl-sn-glycerol 3-phosphate + ACP  (cytosol)

88. 1-tetradecanoyl-sn-glycerol 3-phosphate O-acyltransferase (n-C14:0) (rxn08084_c), EC 2.3.1.51
   1-tetradecanoyl-sn-glycerol 3-phosphate + H+ + Myristoyl-ACP → 1,2-ditetradecanoyl-sn-glycerol 3-phosphate + ACP  (cytosol)

89. Phosphatidate phosphatase (n-C14:0) (rxn09063_c), EC 3.1.3.4
   1,2-ditetradecanoyl-sn-glycerol 3-phosphate + H2O → 1,2-Diacyl-sn-glycerol ditetradecanoyl + Phosphate + H+  (cytosol)

90. myristoyl-UDP-glucosyltransferase (monoglucosyl) (rxn10281_c)
   UDP-glucose + 1,2-Diacyl-sn-glycerol ditetradecanoyl → UDP + Monoglucosyl-1,2 dimyristoylglycerol  (cytosol)

91. myristoyl-UDP-glucosyltransferase (diglucosyl) (rxn10272_c)
   UDP-glucose + Monoglucosyl-1,2 dimyristoylglycerol → UDP + Diglucosyl-1,2 dimyristoylglycerol  (cytosol)

92. CDP-diacylglycerol synthetase (n-C14:0) (rxn08307_c), EC 2.7.7.41
   CTP + 1,2-ditetradecanoyl-sn-glycerol 3-phosphate → CDP-1,2-ditetradecanoylglycerol + PPi + H+  (cytosol)

93. Phosphatidylglycerol synthase (n-C14:0) (rxn09109_c), EC 2.7.8.5
   Glycerol-3-phosphate + CDP-1,2-ditetradecanoylglycerol → CMP + Phosphatidylglycerophosphate ditetradecanoyl  (cytosol)

94. Hydrogen Sulfide Nadp Oxidoreductase (rxn31408_c)
   3 H2O + NADP + H2S → NADPH + 5 H+ + Sulfite  (cytosol)

95. DNA replication (dna_rxn)
   dATP + 0.5 dCTP + TTP + 0.5 dGTP + 4 ATP + H2O → DNA replication + 4 ADP + 4 Phosphate + PPi  (cytosol)

96. Cofactor Pool (cofactor_rxn)
   0.005 K+ + 0.005 BIOT + 0.005 PAN + 0.005 Pyridoxol + 0.005 Folate + 0.005 Nicotinamide + 0.005 ABEE + 0.005 Riboflavin + 0.005 Thiamin + 0.005 Co2+ + 0.005 Mn2+ + 0.005 Mg + 0.005 Na+ + 0.005 Ca2+ + 0.005 Fe2+ + 0.005 Cl- + 0.005 Acetyl-CoA + 0.0005 CoA + 0.0005 FAD + 0.005 NAD + 0.005 NADH + 0.005 NADP + 0.005 NADPH + 0.005 ATP + 0.005 ADP + 0.5 Phosphate + 0.005 PPi + 0.005 GTP + 0.005 GDP → Cofactor Pool  (cytosol)

97. ubiquinol:O2 oxidoreductase (rxn16346_c), EC 1.10.3.10, 1.10.3.11
   O2 + 2 QH2 → 2 H2O + 2 Q  (cytosol)

98. Cytochrome C Oxidase (rxn33884_c), EC 1.7.2.1, 1.9.3.1
   O2 + 4 Cytochrome c2+ + 4 H+ ⇌ 4 Cytochrome c3+ + 2 H2O  (cytosol)
   Genes: cqf:GBG65_17490 or pacc:PAC1_03640 or paw:PAZ_c07620 or pacc:PAC1_03645

99. Nitrite:(acceptor) oxidoreductase (rxn14173_c), EC 1.7.99.4
   Nitrite + H2O + 2 Cytochrome c3+ ⇌ Nitrate + 3 H+ + 2 Cytochrome c2+  (cytosol)
   Genes: mtu:Rv1736c or pacc:PAC1_02610 or pac:PPA0509 or pacc:PAC1_02625